MetaCyc:putrescine biosynthesis I in an organism or community that the file does not name
Subsystem of Model Exported from COBRA Toolbox (emilpaulitz/PCM), a genome-scale metabolic model of an organism or community that the file does not name. It holds 3 reactions and 3 genes.

reaction | equation | compartment | EC | gene rule | PMID
L-arginine carboxy-lyase (agmatine-forming) | L-Arginine + 1.92361 prot_Q9SI64 -> Agmatine + CO2, carbon dioxide | chloroplast | 4.1.1.19 | At2g16500 | -
agmatine amidinohydrolase | H2O, water + Agmatine + 3.51667 prot_Q9ZPF5 -> Urea + Putrescine | chloroplast | 3.5.3.11 | At4g08870 | -
L-arginine carboxy-lyase (agmatine-forming) | L-Arginine + 1.94997 prot_O23141 -> Agmatine + CO2, carbon dioxide | chloroplast | 4.1.1.19 | At4g34710 | -

Genes: At2g16500, At4g34710, At4g08870